One subsystem of Zea_mays_SEED_model (dengxiao01/model_contorl), a genome-scale metabolic model of Zea mays: 14 reactions.
The model file names no subsystems; reactions are grouped by the subsystem or pathway that their identifiers have in BiGG, VMH, KEGG or MetaCyc, so a group may be only a fragment of its pathway.

reaction | equation | compartment | EC | gene rule | PMID
5,6,7,8-Tetrahydrofolate:NADP+ oxidoreductase | NADP + Tetrahydrofolate <-> NADPH + H+ + Dihydrofolate | cytosol_0 | 1.5.1.3 | unknown gene | -
5,6,7,8-Tetrahydrofolate:NADP+ oxidoreductase | NADP + Tetrahydrofolate <-> NADPH + H+ + Dihydrofolate | mitochondria_0 | 1.5.1.3 | unknown gene | -
Formate:tetrahydrofolate ligase (ADP-forming) | ATP + Formate + Tetrahydrofolate <-> ADP + Phosphate + 10-Formyltetrahydrofolate | cytosol_0 | 6.3.4.3 | unknown gene | -
5,10-Methenyltetrahydrofolate 5-hydrolase(decyclizing) | H2O + 5-10-Methenyltetrahydrofolate <-> H+ + 10-Formyltetrahydrofolate | cytosol_0 | 3.5.4.9 | unknown gene | -
5,10-methylenetetrahydrofolate:NADP+ oxidoreductase | NADP + 5-10-Methylenetetrahydrofolate <-> NADPH + 5-10-Methenyltetrahydrofolate | stroma_0 | 1.5.1.5 | unknown gene | -
5,10-Methenyltetrahydrofolate 5-hydrolase(decyclizing) | H2O + 5-10-Methenyltetrahydrofolate <-> H+ + 10-Formyltetrahydrofolate | stroma_0 | 3.5.4.9 | unknown gene | -
S Aminomethyldihydrolipoylprotein 6S tetrahydrofolate aminomethyltransferase ammonia forming d0 | H2O + 5-10-Methenyltetrahydrofolate <-> H+ + 5-Formyltetrahydrofolate | stroma_0 | 2.1.2.10 | unknown gene | -
5,10-methylenetetrahydrofolate:NADP+ oxidoreductase | NADP + 5-10-Methylenetetrahydrofolate <-> NADPH + 5-10-Methenyltetrahydrofolate | mitochondria_0 | 1.5.1.5 | unknown gene | -
5,10-Methenyltetrahydrofolate 5-hydrolase(decyclizing) | H2O + 5-10-Methenyltetrahydrofolate <-> H+ + 10-Formyltetrahydrofolate | mitochondria_0 | 3.5.4.9 | unknown gene | -
S Aminomethyldihydrolipoylprotein 6S tetrahydrofolate aminomethyltransferase ammonia forming m0 | H2O + 5-10-Methenyltetrahydrofolate <-> H+ + 5-Formyltetrahydrofolate | mitochondria_0 | 2.1.2.10 | unknown gene | -
5-Formyltetrahydrofolate cyclo-ligase (ADP-forming) | ATP + 5-Formyltetrahydrofolate -> ADP + Phosphate + 5-10-Methenyltetrahydrofolate | mitochondria_0 | 6.3.3.2 | unknown gene | -
5-methyltetrahydrofolate:NAD+ oxidoreductase | NAD + 5-Methyltetrahydrofolate <-> NADH + H+ + 5-10-Methylenetetrahydrofolate | cytosol_0 | 1.5.1.20 | unknown gene | -
5,10-methylenetetrahydrofolate:NADP+ oxidoreductase | NADP + 5-10-Methylenetetrahydrofolate <-> NADPH + 5-10-Methenyltetrahydrofolate | cytosol_0 | 1.5.1.5 | unknown gene | -
S Aminomethyldihydrolipoylprotein 6S tetrahydrofolate aminomethyltransferase ammonia forming | H2O + 5-10-Methenyltetrahydrofolate <-> H+ + 5-Formyltetrahydrofolate | cytosol_0 | 2.1.2.10 | unknown gene | -

Subsystem: One carbon pool by folate